RNA degradation - Candidatus Carsonella ruddii CS
KEGG pathway crc03018
Organism: Candidatus Carsonella ruddii CS (Prokaryotes > Bacteria > other Gammaproteobacteria > Carsonella)
Genes are placed on KEGG's reference pathway by orthology. The organism may not use every step.
Class: Genetic Information Processing > Folding, sorting and degradation

Genes
* dnaK (A33Y_086): molecular chaperone DnaK [K04043]
* groEL (A33Y_064): chaperonin GroEL [K04077; EC 5.6.1.7]
